# Metabolic pathways - Streptomyces sp. VB1 (part 2 of 4)
KEGG pathway stvb01100
Organism: Streptomyces sp. VB1 (Prokaryotes > Bacteria > Actinomycetota > Streptomyces)
Projected from a reference pathway through KEGG orthologs, so not all of it need apply to this organism.
Only part of this genome's gene assignments is listed here.

[Lipoic acid biosynthesis, plants and bacteria, octanoyl-ACP => dihydrolipoyl-E2/H (module M00881, complete in this genome)]
(4) [Glycine cleavage system H]-N6-octanoyl-L-lysine <=> Dihydrolipoylprotein. [Glycine cleavage system H]-N6-octanoyl-L-lysine + [Fe-S] cluster scaffold protein carrying a [4Fe-4S]2+ cluster + 2 S-Adenosyl-L-methionine + 2 Reduced [2Fe-2S] ferredoxin + 8 H+ <=> Dihydrolipoylprotein + [Fe-S] cluster scaffold protein + 2 Hydrogen sulfide + 4 Fe2+ + 2 L-Methionine + 2 5'-Deoxyadenosine + 2 Oxidized [2Fe-2S] ferredoxin (R12424, EC 2.8.1.8). Catalysed by lipoyl synthase: lipA.

[Ornithine-ammonia cycle (module M00978, complete in this genome)]
(1) Ammonia <=> L-Glutamine. Reaction R00253.
(2) L-Glutamine <=> Carbamoyl phosphate. 2 ATP + L-Glutamine + HCO3- + H2O <=> 2 ADP + Orthophosphate + L-Glutamate + Carbamoyl phosphate (R00575, EC 6.3.5.5). Catalysed by carbamoyl-phosphate synthase large subunit: carB (OH133_32855); carbamoyl-phosphate synthase small subunit: carA (OH133_32850).
(3) Carbamoyl phosphate <=> L-Citrulline. Carbamoyl phosphate + L-Ornithine <=> Orthophosphate + L-Citrulline (R01398, EC 2.1.3.3). Catalysed by ornithine carbamoyltransferase: argF (OH133_07010).
(4) L-Citrulline <=> N-(L-Arginino)succinate. ATP + L-Citrulline + L-Aspartate <=> AMP + Diphosphate + N-(L-Arginino)succinate (R01954, EC 6.3.4.5). Catalysed by argininosuccinate synthase: OH133_32390.
(5) N-(L-Arginino)succinate <=> L-Arginine. N-(L-Arginino)succinate <=> Fumarate + L-Arginine (R01086, EC 4.3.2.1). Catalysed by argininosuccinate lyase: argH (OH133_32395).
(6) L-Arginine <=> CO2 + Ammonia. Reaction R13308.

[Ornithine biosynthesis, glutamate => ornithine (module M00028, complete in this genome)]
(1) L-Glutamate <=> N-Acetyl-L-glutamate. Acetyl-CoA + L-Glutamate <=> CoA + N-Acetyl-L-glutamate (R00259, EC 2.3.1.1). Catalysed by N-acetylglutamate synthase: OH133_12665.
(2) N-Acetyl-L-glutamate <=> N-Acetyl-L-glutamate 5-phosphate. ATP + N-Acetyl-L-glutamate <=> ADP + N-Acetyl-L-glutamate 5-phosphate (R02649, EC 2.7.2.8). Catalysed by acetylglutamate kinase: argB (OH133_32365).
(3) N-Acetyl-L-glutamate 5-phosphate <=> N-Acetyl-L-glutamate 5-semialdehyde. N-Acetyl-L-glutamate 5-semialdehyde + Orthophosphate + NADP+ <=> N-Acetyl-L-glutamate 5-phosphate + NADPH + H+ (R03443, EC 1.2.1.38). Catalysed by N-acetyl-gamma-glutamyl-phosphate reductase: argC (OH133_32355).
(4) N-Acetyl-L-glutamate 5-semialdehyde <=> N-Acetylornithine. Reaction R02283.
(5) N-Acetylornithine <=> L-Ornithine. Reaction R00669 or R02282.

[Ectoine biosynthesis, aspartate => ectoine (module M00033, complete in this genome)]
(1) L-Aspartate <=> 4-Phospho-L-aspartate. Reaction R00480 (OH133_17675), as in step 1 of module M00016.
(2) 4-Phospho-L-aspartate <=> L-Aspartate 4-semialdehyde. Reaction R02291.
(3) L-Aspartate 4-semialdehyde <=> L-2,4-Diaminobutanoate. Reaction R06977.
(4) L-2,4-Diaminobutanoate <=> N(gamma)-Acetyldiaminobutyrate. L-2,4-Diaminobutanoate + Acetyl-CoA <=> N(gamma)-Acetyldiaminobutyrate + CoA (R06978, EC 2.3.1.178). Catalysed by L-2,4-diaminobutyric acid acetyltransferase: ectA (OH133_30170).
(5) N(gamma)-Acetyldiaminobutyrate <=> Ectoine. N(gamma)-Acetyldiaminobutyrate <=> H2O + Ectoine (R06979, EC 4.2.1.108). Catalysed by L-ectoine synthase: OH133_30160.

[Citrate cycle, first carbon oxidation, oxaloacetate => 2-oxoglutarate (module M00010, complete in this genome)]
(1) Oxaloacetate + Acetyl-CoA <=> Citrate. Reaction R00351.
(2) Citrate <=> Isocitrate. Citrate <=> cis-Aconitate + H2O (R01325, EC 4.2.1.3). Catalysed by aconitate hydratase A / 2-methylisocitrate dehydratase: acnA (OH133_06670). Then: Isocitrate <=> cis-Aconitate + H2O (R01900, EC 4.2.1.3). Catalysed by aconitate hydratase A / 2-methylisocitrate dehydratase: acnA. Alternatively: Citrate <=> Isocitrate (R01324, EC 4.2.1.3). Catalysed by aconitate hydratase A / 2-methylisocitrate dehydratase: acnA.
(3) Isocitrate <=> 2-Oxoglutarate. Reaction R01899 then R00268 or R00267 or R00709.

[Coenzyme A biosynthesis, pantothenate => CoA (module M00120, complete in this genome)]
(1) Pantothenate <=> D-4'-Phosphopantothenate. ATP + Pantothenate <=> ADP + D-4'-Phosphopantothenate (R03018, EC 2.7.1.33). Catalysed by type I pantothenate kinase: coaA (OH133_14790).
(2) D-4'-Phosphopantothenate <=> (R)-4'-Phosphopantothenoyl-L-cysteine. Reaction R04230 or R04231.
(3) (R)-4'-Phosphopantothenoyl-L-cysteine <=> Pantetheine 4'-phosphate. Reaction R03269.
(4) Pantetheine 4'-phosphate <=> Dephospho-CoA. ATP + Pantetheine 4'-phosphate <=> Diphosphate + Dephospho-CoA (R03035, EC 2.7.7.3). Catalysed by pantetheine-phosphate adenylyltransferase: coaD (OH133_10025).
(5) Dephospho-CoA <=> CoA. ATP + Dephospho-CoA <=> ADP + CoA (R00130, EC 2.7.1.24). Catalysed by dephospho-CoA kinase: coaE (OH133_29685).

[UDP-GlcNAc biosynthesis, prokaryotes, Fru-6P => UDP-GlcNAc (module M00909, complete in this genome)]
(1) D-Fructose 6-phosphate <=> D-Glucosamine 6-phosphate. Reaction R00768.
(2) D-Glucosamine 6-phosphate <=> alpha-D-Glucosamine 1-phosphate. alpha-D-Glucosamine 1-phosphate <=> D-Glucosamine 6-phosphate (R02060, EC 5.4.2.10). Catalysed by phosphoglucosamine mutase: glmM (OH133_14815).
(3) alpha-D-Glucosamine 1-phosphate <=> N-Acetyl-alpha-D-glucosamine 1-phosphate. Acetyl-CoA + alpha-D-Glucosamine 1-phosphate <=> CoA + N-Acetyl-alpha-D-glucosamine 1-phosphate (R05332, EC 2.3.1.157). Catalysed by bifunctional UDP-N-acetylglucosamine pyrophosphorylase / glucosamine-1-phosphate N-acetyltransferase: glmU (OH133_23050).
(4) N-Acetyl-alpha-D-glucosamine 1-phosphate <=> UDP-N-acetyl-alpha-D-glucosamine. UTP + N-Acetyl-alpha-D-glucosamine 1-phosphate <=> Diphosphate + UDP-N-acetyl-alpha-D-glucosamine (R00416, EC 2.7.7.23). Catalysed by bifunctional UDP-N-acetylglucosamine pyrophosphorylase / glucosamine-1-phosphate N-acetyltransferase: glmU.

[Adenine ribonucleotide biosynthesis, IMP => ADP,ATP (module M00049, complete in this genome)]
(1) IMP <=> N6-(1,2-Dicarboxyethyl)-AMP. Reaction R01135.
(2) N6-(1,2-Dicarboxyethyl)-AMP <=> AMP. N6-(1,2-Dicarboxyethyl)-AMP <=> Fumarate + AMP (R01083, EC 4.3.2.2). Catalysed by adenylosuccinate lyase: purB.
(3) AMP => ADP. Reaction R00127 or R00333.
(4) ADP <=> ATP. ATP + NDP <=> ADP + Nucleoside triphosphate (R00331, EC 2.7.4.6). Catalysed by nucleoside-diphosphate kinase: ndk.

[Proline biosynthesis, glutamate => proline (module M00015, complete in this genome)]
(1) L-Glutamate <=> L-Glutamyl 5-phosphate. ATP + L-Glutamate <=> ADP + L-Glutamyl 5-phosphate (R00239, EC 2.7.2.11). Catalysed by glutamate 5-kinase: proB (OH133_26150).
(2) L-Glutamyl 5-phosphate <=> L-Glutamate 5-semialdehyde. Reaction R03313.
(3) L-Glutamate 5-semialdehyde <=> (S)-1-Pyrroline-5-carboxylate. L-Glutamate 5-semialdehyde <=> (S)-1-Pyrroline-5-carboxylate + H2O (R03314). Non-enzymatic.
(4) (S)-1-Pyrroline-5-carboxylate <=> L-Proline. L-Proline + NADP+ <=> (S)-1-Pyrroline-5-carboxylate + NADPH + H+ (R01251, EC 1.5.1.2). Catalysed by pyrroline-5-carboxylate reductase: proC (OH133_21755).

[Assimilatory sulfate reduction, sulfate => H2S (module M00176, complete in this genome)]
(1) Sulfate <=> Adenylyl sulfate. ATP + Sulfate <=> Diphosphate + Adenylyl sulfate (R00529, EC 2.7.7.4). Catalysed by sulfate adenylyltransferase subunit 2: cysD (OH133_06075).
(2) Adenylyl sulfate <=> 3'-Phosphoadenylyl sulfate. ATP + Adenylyl sulfate <=> ADP + 3'-Phosphoadenylyl sulfate (R00509, EC 2.7.1.25). Catalysed by adenylylsulfate kinase: cysC (OH133_06070).
(3) 3'-Phosphoadenylyl sulfate <=> Sulfite. Reaction R02021.
(4) Sulfite <=> Hydrogen sulfide. Reaction R00858 or R00859.

[UDP-Glc biosynthesis, Glc => UDP-Glc (module M00549, complete in this genome)]
(1) alpha-D-Glucose <=> alpha-D-Glucose 6-phosphate. Reaction R01786 or R02189.
(2) alpha-D-Glucose 6-phosphate <=> D-Glucose 1-phosphate. D-Glucose 1-phosphate <=> alpha-D-Glucose 6-phosphate (R00959, EC 5.4.2.2). Catalysed by phosphoglucomutase: pgm (OH133_36825).
(3) D-Glucose 1-phosphate <=> UDP-glucose. UTP + D-Glucose 1-phosphate <=> Diphosphate + UDP-glucose (R00289, EC 2.7.7.9). Catalysed by UTP--glucose-1-phosphate uridylyltransferase: galU (OH133_22565).

[Galactose degradation, Leloir pathway, galactose => alpha-D-glucose-1P (module M00632, complete in this genome)]
(1) D-Galactose <=> alpha-D-Galactose. Reaction R10619.
(2) alpha-D-Galactose <=> alpha-D-Galactose 1-phosphate. ATP + alpha-D-Galactose <=> ADP + alpha-D-Galactose 1-phosphate (R01092, EC 2.7.1.6). Catalysed by galactokinase: galK (OH133_22985).
(3) alpha-D-Galactose 1-phosphate + UDP-glucose <=> UDP-alpha-D-galactose + D-Glucose 1-phosphate. UDP-glucose + alpha-D-Galactose 1-phosphate <=> D-Glucose 1-phosphate + UDP-alpha-D-galactose (R00955, EC 2.7.7.12). Catalysed by UDPglucose--hexose-1-phosphate uridylyltransferase: galT (OH133_22975).
(4) UDP-alpha-D-galactose <=> UDP-glucose. Reaction R00291.

[GDP-Man biosynthesis, Fru-6P => GDP-Man (module M01000, complete in this genome)]
(1) D-Fructose 6-phosphate <=> D-Mannose 6-phosphate. D-Mannose 6-phosphate <=> D-Fructose 6-phosphate (R00772, EC 5.3.1.8). Catalysed by mannose-6-phosphate isomerase: manA (OH133_23655).
(2) D-Mannose 6-phosphate <=> D-Mannose 1-phosphate (R01818, EC 5.4.2.8). Catalysed by phosphomannomutase: OH133_13845, OH133_23640.
(3) D-Mannose 1-phosphate <=> GDP-mannose. Reaction R00885.

[Tetrahydrofolate biosynthesis, GTP => THF (module M00126, partly present)]
(1) GTP <=> Formamidopyrimidine nucleoside triphosphate. GTP + H2O <=> Formamidopyrimidine nucleoside triphosphate (R00428, EC 3.5.4.16). Catalysed by GTP cyclohydrolase IA: folE (OH133_21480).
(2) Formamidopyrimidine nucleoside triphosphate <=> 2,5-Diaminopyrimidine nucleoside triphosphate. Formamidopyrimidine nucleoside triphosphate + H2O <=> 2,5-Diaminopyrimidine nucleoside triphosphate + Formate (R05046, EC 3.5.4.16). Catalysed by GTP cyclohydrolase IA: folE.
(3) 2,5-Diaminopyrimidine nucleoside triphosphate <=> 2,5-Diamino-6-(5'-triphosphoryl-3',4'-trihydroxy-2'-oxopentyl)-amino-4-oxopyrimidine (R05048, EC 3.5.4.16). Catalysed by GTP cyclohydrolase IA: folE.
(4) 2,5-Diamino-6-(5'-triphosphoryl-3',4'-trihydroxy-2'-oxopentyl)-amino-4-oxopyrimidine <=> 7,8-Dihydroneopterin 3'-triphosphate. 7,8-Dihydroneopterin 3'-triphosphate + H2O <=> 2,5-Diamino-6-(5'-triphosphoryl-3',4'-trihydroxy-2'-oxopentyl)-amino-4-oxopyrimidine (R04639, EC 3.5.4.16). Catalysed by GTP cyclohydrolase IA: folE.
(5) 7,8-Dihydroneopterin 3'-triphosphate <=> Dihydroneopterin phosphate. Reaction R04638.
(6) Dihydroneopterin phosphate <=> 7,8-Dihydroneopterin. Reaction R04621.
- Alternative to steps 5-6: 7,8-Dihydroneopterin 3'-triphosphate <=> 7,8-Dihydroneopterin. 7,8-Dihydroneopterin 3'-triphosphate + 3 H2O <=> 7,8-Dihydroneopterin + 3 Orthophosphate (R04620, EC 3.1.3.1). Catalysed by alkaline phosphatase D: OH133_34030.
(7) 7,8-Dihydroneopterin <=> 6-(Hydroxymethyl)-7,8-dihydropterin. 7,8-Dihydroneopterin <=> Glycolaldehyde + 6-(Hydroxymethyl)-7,8-dihydropterin (R03504, EC 4.1.2.25). Catalysed by 7,8-dihydroneopterin aldolase/epimerase/oxygenase: folB (OH133_21495).
(8) 6-(Hydroxymethyl)-7,8-dihydropterin <=> 6-Hydroxymethyl-7,8-dihydropterin diphosphate. ATP + 6-(Hydroxymethyl)-7,8-dihydropterin <=> AMP + 6-Hydroxymethyl-7,8-dihydropterin diphosphate (R03503, EC 2.7.6.3). Catalysed by 2-amino-4-hydroxy-6-hydroxymethyldihydropteridine diphosphokinase: folK (OH133_21490).
(9) From the product of step 7: 6-(Hydroxymethyl)-7,8-dihydropterin <=> Dihydropteroate. 6-(Hydroxymethyl)-7,8-dihydropterin + 4-Aminobenzoate <=> Dihydropteroate + H2O (R03066, EC 2.5.1.15). Catalysed by dihydropteroate synthase: folP (OH133_21505).
(10) From the product of step 8: 6-Hydroxymethyl-7,8-dihydropterin diphosphate <=> Dihydropteroate. 6-Hydroxymethyl-7,8-dihydropterin diphosphate + 4-Aminobenzoate <=> Diphosphate + Dihydropteroate (R03067, EC 2.5.1.15). Catalysed by dihydropteroate synthase: folP.
(11) Dihydropteroate <=> Dihydrofolate. Reaction R02237.
(12) Dihydrofolate <=> Tetrahydrofolate. Reaction R00936 or R00939.

[Pentose phosphate pathway (Pentose phosphate cycle) (module M00004, partly present)]
(1) beta-D-Glucose 6-phosphate <=> D-Glucono-1,5-lactone 6-phosphate. Reaction R02736 (zwf), as in step 1 of module M00006. Alternatively: Reaction R10907 (zwf), as in step 1 of module M00006.
(2) D-Glucono-1,5-lactone 6-phosphate <=> 6-Phospho-D-gluconate. Reaction R02035 (pgl), as in step 2 of module M00006.
(3) 6-Phospho-D-gluconate <=> D-Ribulose 5-phosphate. Reaction R01528 (gnd), as in step 3 of module M00006. Alternatively: Reaction R10221 (gnd), as in step 3 of module M00006.
(4) D-Ribulose 5-phosphate <=> D-Xylulose 5-phosphate (R01529, EC 5.1.3.1). Catalysed by ribulose-phosphate 3-epimerase: rpe (OH133_32925).
(5) From the product of step 3: D-Ribulose 5-phosphate <=> D-Ribose 5-phosphate. Reaction R01056.
(6) D-Ribose 5-phosphate + D-Xylulose 5-phosphate <=> Sedoheptulose 7-phosphate + D-Glyceraldehyde 3-phosphate. Reaction R01641.
(7) Sedoheptulose 7-phosphate + D-Glyceraldehyde 3-phosphate <=> D-Erythrose 4-phosphate + D-Fructose 6-phosphate (R08575, EC 2.2.1.2). Catalysed by transaldolase: tal (OH133_29925).
(8) D-Erythrose 4-phosphate + D-Xylulose 5-phosphate <=> D-Fructose 6-phosphate + D-Glyceraldehyde 3-phosphate. Reaction R01067.
(9) D-Fructose 6-phosphate <=> alpha-D-Glucose 6-phosphate. alpha-D-Glucose 6-phosphate <=> D-Fructose 6-phosphate (R13199, EC 5.3.1.9). Catalysed by glucose-6-phosphate isomerase: pgi (OH133_29890).
(10) alpha-D-Glucose 6-phosphate <=> beta-D-Glucose 6-phosphate (R02739, EC 5.3.1.9). Catalysed by glucose-6-phosphate isomerase: pgi.

[Siroheme biosynthesis, glutamyl-tRNA => siroheme (module M00846, partly present)]
(1) L-Glutamyl-tRNA(Glu) <=> (S)-4-Amino-5-oxopentanoate. Reaction R04109.
(2) (S)-4-Amino-5-oxopentanoate <=> 5-Aminolevulinate. Reaction R02272 (hemL), as in step 3 of module M00121.
(3) 5-Aminolevulinate <=> Porphobilinogen. Reaction R00036 (hemB), as in step 4 of module M00121.
(4) Porphobilinogen <=> Hydroxymethylbilane. Reaction R00084 (hemC), as in step 5 of module M00121.
(5) Hydroxymethylbilane <=> Uroporphyrinogen III. Reaction R03165.
(6) Uroporphyrinogen III <=> Precorrin 2. 2 S-Adenosyl-L-methionine + Uroporphyrinogen III <=> 2 S-Adenosyl-L-homocysteine + Precorrin 2 (R03194, EC 2.1.1.107). Catalysed by uroporphyrin-III C-methyltransferase / precorrin-2 dehydrogenase / sirohydrochlorin ferrochelatase: cobA (OH133_32480).
(7) Precorrin 2 <=> Sirohydrochlorin. Precorrin 2 + NAD+ <=> Sirohydrochlorin + NADH + H+ (R03947, EC 1.3.1.76). Catalysed by uroporphyrin-III C-methyltransferase / precorrin-2 dehydrogenase / sirohydrochlorin ferrochelatase: cobA.
(8) Sirohydrochlorin <=> Siroheme. Siroheme + 2 H+ <=> Fe2+ + Sirohydrochlorin (R02864, EC 4.99.1.4). Catalysed by uroporphyrin-III C-methyltransferase / precorrin-2 dehydrogenase / sirohydrochlorin ferrochelatase: cobA.

[Guanine ribonucleotide biosynthesis, IMP => GDP,GTP (module M00050, partly present)]
(1) IMP <=> Xanthosine 5'-phosphate. Reaction R01130.
(2) Xanthosine 5'-phosphate <=> GMP. ATP + Xanthosine 5'-phosphate + Ammonia <=> AMP + Diphosphate + GMP (R01230, EC 6.3.5.2). Catalysed by GMP synthase (glutamine-hydrolysing): guaA (OH133_14475). Alternatively: ATP + Xanthosine 5'-phosphate + L-Glutamine + H2O <=> AMP + Diphosphate + GMP + L-Glutamate (R01231, EC 6.3.5.2). Catalysed by GMP synthase (glutamine-hydrolysing): guaA.
(3) GMP <=> GDP. ATP + GMP <=> ADP + GDP (R00332, EC 2.7.4.8). Catalysed by guanylate kinase: gmk (OH133_32875).
(4) GDP <=> GTP. ATP + GDP <=> ADP + GTP (R00330, EC 2.7.4.6). Catalysed by nucleoside-diphosphate kinase: ndk.

[Deoxyribonucleotide biosynthesis, ADP/GDP/CDP/UDP => dATP/dGTP/dCTP/dUTP (module M00053, partly present)]
(1) ADP <=> dADP. Reaction R02017.
(2) dADP <=> dATP. ATP + dADP <=> ADP + dATP (R01137, EC 2.7.4.6). Catalysed by nucleoside-diphosphate kinase: ndk.
(3) New starting compound: GDP <=> dGDP. Reaction R02019.
(4) dGDP <=> dGTP. ATP + dGDP <=> ADP + dGTP (R01857, EC 2.7.4.6). Catalysed by nucleoside-diphosphate kinase: ndk.
(5) New starting compound: CDP <=> dCDP. Reaction R02024.
(6) dCDP <=> dCTP. ATP + dCDP <=> ADP + dCTP (R02326, EC 2.7.4.6). Catalysed by nucleoside-diphosphate kinase: ndk.
(7) New starting compound: UDP <=> dUDP. Reaction R02018.
(8) dUDP <=> dUTP. Reaction R02331 (ndk), as in step 2 of module M00938.

[F420 biosynthesis, archaea (module M00378, partly present)]
(1) 5-Amino-6-(1-D-ribitylamino)uracil <=> 5-Amino-5-(4-hydroxybenzyl)-6-(D-ribitylimino)-5,6-dihydrouracil. 5-Amino-6-(1-D-ribitylamino)uracil + L-Tyrosine + S-Adenosyl-L-methionine <=> 5-Amino-5-(4-hydroxybenzyl)-6-(D-ribitylimino)-5,6-dihydrouracil + Iminoglycine + L-Methionine + 5'-Deoxyadenosine (R12161, EC 2.5.1.147). Catalysed by FO synthase: OH133_22270.
(2) 5-Amino-5-(4-hydroxybenzyl)-6-(D-ribitylimino)-5,6-dihydrouracil <=> 7,8-Didemethyl-8-hydroxy-5-deazariboflavin. 5-Amino-5-(4-hydroxybenzyl)-6-(D-ribitylimino)-5,6-dihydrouracil + S-Adenosyl-L-methionine <=> 7,8-Didemethyl-8-hydroxy-5-deazariboflavin + Ammonia + L-Methionine + 5'-Deoxyadenosine (R12162, EC 4.3.1.32). Catalysed by FO synthase: OH133_22270.
(3) New starting compound: (2S)-2-Phospholactate <=> (2S)-Lactyl-2-diphospho-5'-guanosine. (2S)-2-Phospholactate + GTP <=> (2S)-Lactyl-2-diphospho-5'-guanosine + Diphosphate (R09397, EC 2.7.7.68). Catalysed by 2-phospho-L-lactate/phosphoenolpyruvate guanylyltransferase: cofC (OH133_10085).
(4) (2S)-Lactyl-2-diphospho-5'-guanosine + 7,8-Didemethyl-8-hydroxy-5-deazariboflavin <=> Coenzyme F420-0. 7,8-Didemethyl-8-hydroxy-5-deazariboflavin + (2S)-Lactyl-2-diphospho-5'-guanosine <=> Coenzyme F420-0 + GMP (R09398, EC 2.7.8.28). Catalysed by LPPG:FO 2-phospho-L-lactate transferase: cofD (OH133_23605).
(5) Coenzyme F420-0 <=> Coenzyme F420-1. Reaction R09399.
(6) Coenzyme F420-1 <=> Coenzyme F420. Reaction R09400.

[Trehalose biosynthesis, D-glucose-1P => trehalose (module M00565, partly present)]
(1) D-Glucose 1-phosphate <=> ADP-glucose. Reaction R00948.
(2) ADP-glucose <=> Amylose. Reaction R02421.
(3) Amylose <=> Starch (R02110, EC 2.4.1.18). Catalysed by 1,4-alpha-glucan branching enzyme: glgB (OH133_11205).
(4) Starch <=> Maltodextrin. Starch + n H2O <=> (n+1) Maltodextrin (R11261, EC 3.2.1.68). Catalysed by isoamylase: glgX (OH133_06185), glgX (OH133_11125).
(5) Maltodextrin <=> 1-alpha-D-[(1->4)-alpha-D-Glucosyl](n-1)-alpha-D-glucopyranoside (R01824, EC 5.4.99.15). Catalysed by (1->4)-alpha-D-glucan 1-alpha-D-glucosylmutase: treY (OH133_06190).
(6) 1-alpha-D-[(1->4)-alpha-D-Glucosyl](n-1)-alpha-D-glucopyranoside <=> alpha,alpha-Trehalose. 1-alpha-D-[(1->4)-alpha-D-Glucosyl](n-1)-alpha-D-glucopyranoside + H2O <=> alpha,alpha-Trehalose + Maltodextrin (R11256, EC 3.2.1.141). Catalysed by maltooligosyltrehalose trehalohydrolase: treZ (OH133_06235).

[Ergothioneine biosynthesis, bacteria, histidine => ergothioneine (module M01062, partly present)]
(1) L-Glutamate + L-Cysteine <=> gamma-L-Glutamyl-L-cysteine. ATP + L-Glutamate + L-Cysteine <=> ADP + Orthophosphate + gamma-L-Glutamyl-L-cysteine (R00894, EC 6.3.2.2). Catalysed by glutamate---cysteine ligase: egtA (OH133_02205).
(2) New starting compound: L-Histidine <=> Hercynine. L-Histidine + 3 S-Adenosyl-L-methionine + H+ <=> Hercynine + 3 S-Adenosyl-L-homocysteine (R01169, EC 2.1.1.44). Catalysed by L-histidine Nalpha-methyltransferase: egtD (OH133_02220).
(3) gamma-L-Glutamyl-L-cysteine + Hercynine <=> gamma-L-Glutamyl-S-(hercyn-2-yl)-L-cysteine S-oxide. Hercynine + gamma-L-Glutamyl-L-cysteine + Oxygen <=> gamma-L-Glutamyl-S-(hercyn-2-yl)-L-cysteine S-oxide + H2O (R11013, EC 1.14.99.50). Catalysed by gamma-glutamyl hercynylcysteine S-oxide synthase: egtB (OH133_02210).
(4) gamma-L-Glutamyl-S-(hercyn-2-yl)-L-cysteine S-oxide <=> S-(Hercyn-2-yl)-L-cysteine S-oxide. gamma-L-Glutamyl-S-(hercyn-2-yl)-L-cysteine S-oxide + H2O <=> S-(Hercyn-2-yl)-L-cysteine S-oxide + L-Glutamate (R11021, EC 3.5.1.118). Catalysed by gamma-glutamyl hercynylcysteine S-oxide hydrolase: egtC (OH133_02215).
(5) S-(Hercyn-2-yl)-L-cysteine S-oxide <=> Ergothioneine. Reaction R11023.

[Pyrimidine ribonucleotide biosynthesis, UMP => UDP/UTP,CDP/CTP (module M00052, partly present)]
(1) UMP <=> UDP. ATP + UMP <=> ADP + UDP (R00158, EC 2.7.4.22). Catalysed by uridylate kinase: pyrH (OH133_09820).
(2) UDP <=> UTP. ATP + UDP <=> ADP + UTP (R00156, EC 2.7.4.6). Catalysed by nucleoside-diphosphate kinase: ndk.
(3) UTP <=> CTP. Reaction R00571 or R00573.
(4) CTP <=> CDP. ATP + CDP <=> ADP + CTP (R00570, EC 2.7.4.6). Catalysed by nucleoside-diphosphate kinase: ndk.

[NAD biosynthesis, aspartate => quinolinate => NAD (module M00115, partly present)]
(1) L-Aspartate <=> Iminoaspartate. Reaction R00481 or R07410 or R07407.
(2) Iminoaspartate <=> Quinolinate. Quinolinate + 2 H2O + Orthophosphate <=> Iminoaspartate + Glycerone phosphate (R04292, EC 2.5.1.72). Catalysed by quinolinate synthase: nadA (OH133_28700).
(3) Quinolinate <=> Nicotinate D-ribonucleotide. Nicotinate D-ribonucleotide + Diphosphate + CO2 <=> Quinolinate + 5-Phospho-alpha-D-ribose 1-diphosphate (R03348, EC 2.4.2.19). Catalysed by nicotinate-nucleotide pyrophosphorylase (carboxylating): nadC (OH133_21600).
(4) Nicotinate D-ribonucleotide <=> Deamino-NAD+. ATP + Nicotinate D-ribonucleotide <=> Diphosphate + Deamino-NAD+ (R03005, EC 2.7.7.18). Catalysed by nicotinate-nucleotide adenylyltransferase: nadD (OH133_26190).
(5) Deamino-NAD+ <=> NAD+. Reaction R00189 or R00257.

[Pantothenate biosynthesis, valine/L-aspartate => pantothenate (module M00119, partly present)]
(1) L-Valine <=> 3-Methyl-2-oxobutanoic acid. Reaction R01214 (OH133_32540), as in step 5 of module M00019.
(2) 3-Methyl-2-oxobutanoic acid <=> 2-Dehydropantoate. 5,10-Methylenetetrahydrofolate + 3-Methyl-2-oxobutanoic acid + H2O <=> Tetrahydrofolate + 2-Dehydropantoate (R01226, EC 2.1.2.11). Catalysed by 3-methyl-2-oxobutanoate hydroxymethyltransferase: panB (OH133_28120).
(3) 2-Dehydropantoate <=> (R)-Pantoate. Reaction R02472.
(4) New starting compound: L-Aspartate <=> beta-Alanine. Reaction R00489.
(5) (R)-Pantoate + beta-Alanine <=> Pantothenate. ATP + (R)-Pantoate + beta-Alanine <=> AMP + Diphosphate + Pantothenate (R02473, EC 6.3.2.1). Catalysed by pantoate--beta-alanine ligase: panC (OH133_21590).

[Isoleucine biosynthesis, pyruvate => 2-oxobutanoate (module M00535, partly present)]
(1) Pyruvate <=> (R)-2-Methylmalate. Reaction R07399.
(2) (R)-2-Methylmalate <=> 2-Methylmaleate. (R)-2-Methylmalate <=> 2-Methylmaleate + H2O (R03896, EC 4.2.1.35). Catalysed by 3-isopropylmalate/(R)-2-methylmalate dehydratase large subunit: leuC; 3-isopropylmalate/(R)-2-methylmalate dehydratase small subunit: leuD.
(3) 2-Methylmaleate <=> D-erythro-3-Methylmalate. 2-Methylmaleate + H2O <=> D-erythro-3-Methylmalate (R03898, EC 4.2.1.35). Catalysed by 3-isopropylmalate/(R)-2-methylmalate dehydratase large subunit: leuC; 3-isopropylmalate/(R)-2-methylmalate dehydratase small subunit: leuD.
(4) D-erythro-3-Methylmalate <=> 2-Oxobutanoate. 2-Oxobutanoate + CO2 + NADH + H+ <=> D-erythro-3-Methylmalate + NAD+ (R00994, EC 1.1.1.85). Catalysed by 3-isopropylmalate dehydrogenase: OH133_10420.

[Menaquinone biosynthesis, modified futalosine pathway (module M00931, partly present)]
(1) Chorismate <=> 3-[(1-Carboxyvinyl)oxy]benzoate. Reaction R10666.
(2) 3-[(1-Carboxyvinyl)oxy]benzoate <=> 6-Amino-6-deoxyfutalosine. S-Adenosyl-L-methionine + 3-[(1-Carboxyvinyl)oxy]benzoate + H2O <=> 6-Amino-6-deoxyfutalosine + L-Methionine + HCO3- (R10667, EC 2.5.1.120). Catalysed by aminodeoxyfutalosine synthase: mqnE (OH133_22090).
(3) 6-Amino-6-deoxyfutalosine <=> Dehypoxanthine futalosine. Reaction R10668.
(4) Dehypoxanthine futalosine <=> Cyclic dehypoxanthine futalosine. Dehypoxanthine futalosine + S-Adenosyl-L-methionine <=> Cyclic dehypoxanthine futalosine + 5'-Deoxyadenosine + L-Methionine (R08588, EC 1.21.98.1). Catalysed by cyclic dehypoxanthinyl futalosine synthase: mqnC (OH133_15620).
(5) Cyclic dehypoxanthine futalosine <=> 1,4-Dihydroxy-6-naphthoate. Cyclic dehypoxanthine futalosine <=> 1,4-Dihydroxy-6-naphthoate + Glycerone (R08589, EC 4.1.99.29). Catalysed by 5,8-dihydroxy-2-naphthoate synthase: OH133_16750.

[Thiamine biosynthesis, archaea, AIR (+ NAD+) => TMP/TPP (module M00896, partly present)]
(1) Glycine + NAD+ <=> ADP-5-ethyl-4-methylthiazole-2-carboxylate. Reaction R12026.
(2) ADP-5-ethyl-4-methylthiazole-2-carboxylate <=> 2-(2-Carboxy-4-methylthiazol-5-yl)ethyl phosphate. Reaction R10711.
(3) New starting compound: Aminoimidazole ribotide <=> 4-Amino-2-methyl-5-(phosphooxymethyl)pyrimidine. Aminoimidazole ribotide + S-Adenosyl-L-methionine <=> 4-Amino-2-methyl-5-(phosphooxymethyl)pyrimidine + 5'-Deoxyadenosine + L-Methionine + Formate + CO (R03472, EC 4.1.99.17). Catalysed by phosphomethylpyrimidine synthase: thiC (OH133_19170).
(4) 4-Amino-2-methyl-5-(phosphooxymethyl)pyrimidine <=> 4-Amino-5-hydroxymethyl-2-methylpyrimidine diphosphate. ATP + 4-Amino-2-methyl-5-(phosphooxymethyl)pyrimidine <=> ADP + 4-Amino-5-hydroxymethyl-2-methylpyrimidine diphosphate (R04509, EC 2.7.4.7). Catalysed by hydroxymethylpyrimidine/phosphomethylpyrimidine kinase: thiD (OH133_10050).
(5) 4-Amino-5-hydroxymethyl-2-methylpyrimidine diphosphate + 2-(2-Carboxy-4-methylthiazol-5-yl)ethyl phosphate <=> Thiamin monophosphate. 4-Amino-5-hydroxymethyl-2-methylpyrimidine diphosphate + 2-(2-Carboxy-4-methylthiazol-5-yl)ethyl phosphate <=> Thiamin monophosphate + Diphosphate + CO2 (R10712, EC 2.5.1.3). Catalysed by thiamine-phosphate pyrophosphorylase: thiE (OH133_28960).
(6) Thiamin monophosphate <=> Thiamin diphosphate. Reaction R00617.

[Thiamine salvage pathway, HMP/HET => TMP (module M00899, partly present)]
(1) 5-(2-Hydroxyethyl)-4-methylthiazole <=> 4-Methyl-5-(2-phosphooxyethyl)thiazole. Reaction R04448.
(2) New starting compound: 4-Amino-5-hydroxymethyl-2-methylpyrimidine <=> 4-Amino-2-methyl-5-(phosphooxymethyl)pyrimidine. ATP + 4-Amino-5-hydroxymethyl-2-methylpyrimidine <=> ADP + 4-Amino-2-methyl-5-(phosphooxymethyl)pyrimidine (R03471, EC 2.7.1.49). Catalysed by hydroxymethylpyrimidine/phosphomethylpyrimidine kinase: thiD.
(3) 4-Amino-2-methyl-5-(phosphooxymethyl)pyrimidine <=> 4-Amino-5-hydroxymethyl-2-methylpyrimidine diphosphate. Reaction R04509 (thiD), as in step 4 of module M00896.
(4) 4-Amino-5-hydroxymethyl-2-methylpyrimidine diphosphate + 4-Methyl-5-(2-phosphooxyethyl)thiazole <=> Thiamin monophosphate. 4-Amino-5-hydroxymethyl-2-methylpyrimidine diphosphate + 4-Methyl-5-(2-phosphooxyethyl)thiazole <=> Diphosphate + Thiamin monophosphate (R03223, EC 2.5.1.3). Catalysed by thiamine-phosphate pyrophosphorylase: thiE.

[Serine biosynthesis, glycerate-3P => serine (module M00020, partly present)]
(1) 3-Phospho-D-glycerate <=> 3-Phosphonooxypyruvate. Reaction R01513.
(2) 3-Phosphonooxypyruvate <=> O-Phospho-L-serine. O-Phospho-L-serine + 2-Oxoglutarate <=> 3-Phosphonooxypyruvate + L-Glutamate (R04173, EC 2.6.1.52). Catalysed by phosphoserine aminotransferase: serC (OH133_16345).
(3) O-Phospho-L-serine <=> L-Serine. O-Phospho-L-serine + H2O <=> L-Serine + Orthophosphate (R00582, EC 3.1.3.3). Catalysed by phosphoserine phosphatase: serB (OH133_30430).

[Phenylalanine biosynthesis, chorismate => phenylpyruvate => phenylalanine (module M00024, partly present)]
(1) Chorismate <=> Prephenate (R01715, EC 5.4.99.5). Catalysed by chorismate mutase: aroH (OH133_30690).
(2) Prephenate <=> Phenylpyruvate. Prephenate <=> Phenylpyruvate + H2O + CO2 (R01373, EC 4.2.1.51). Catalysed by prephenate dehydratase: pheA (OH133_19055).
(3) Phenylpyruvate <=> L-Phenylalanine. Reaction R00694.

[Methionine degradation (module M00035, partly present)]
(1) L-Methionine <=> S-Adenosyl-L-methionine. Orthophosphate + Diphosphate + S-Adenosyl-L-methionine <=> ATP + L-Methionine + H2O (R00177, EC 2.5.1.6). Catalysed by S-adenosylmethionine synthetase: metK (OH133_32890).
(2) S-Adenosyl-L-methionine <=> S-Adenosyl-L-homocysteine. Reaction R04858.
(3) S-Adenosyl-L-homocysteine <=> L-Homocysteine. S-Adenosyl-L-homocysteine + H2O <=> Adenosine + L-Homocysteine (R00192, EC 3.13.2.1). Catalysed by adenosylhomocysteinase: ahcY (OH133_23665).
(4) L-Serine + L-Homocysteine <=> L-Cystathionine. Reaction R01290.

[C4-dicarboxylic acid cycle, NADP - malic enzyme type (module M00172, partly present)]
(1) Phosphoenolpyruvate <=> Oxaloacetate. Orthophosphate + Oxaloacetate <=> H2O + Phosphoenolpyruvate + CO2 (R00345, EC 4.1.1.31). Catalysed by phosphoenolpyruvate carboxylase: ppc (OH133_23025).
(2) Oxaloacetate <=> (S)-Malate. Reaction R00343.
(3) (S)-Malate <=> Pyruvate + CO2. Reaction R00216.
(4) Pyruvate <=> Phosphoenolpyruvate. ATP + Pyruvate + Orthophosphate <=> AMP + Phosphoenolpyruvate + Diphosphate (R00206, EC 2.7.9.1). Catalysed by pyruvate, orthophosphate dikinase: ppdK (OH133_26635).

[Glycogen degradation, glycogen => glucose-6P (module M00855, partly present)]
(1) Starch <=> D-Glucose 1-phosphate. Starch + Orthophosphate <=> Amylose + D-Glucose 1-phosphate (R02111, EC 2.4.1.1). Catalysed by glycogen phosphorylase: glgP (OH133_11185); 4-alpha-glucanotransferase: malQ (OH133_25710).
(2) D-Glucose 1-phosphate <=> D-Glucose 6-phosphate (R08639, EC 5.4.2.2). Catalysed by phosphoglucomutase: pgm.

[Further reactions]
- 3-Hydroxypropionyl-CoA <=> Propenoyl-CoA. 3-Hydroxypropionyl-CoA <=> Propenoyl-CoA + H2O (R03045, EC 4.2.1.17). Catalysed by 3-hydroxyacyl-CoA dehydrogenase / enoyl-CoA hydratase / 3-hydroxybutyryl-CoA epimerase: OH133_03905.
- Propanoyl-CoA <=> (S)-Methylmalonyl-CoA. ATP + Propanoyl-CoA + HCO3- <=> ADP + Orthophosphate + (S)-Methylmalonyl-CoA (R01859, EC 6.4.1.3). Catalysed by propionyl-CoA/long-chain acyl-CoA carboxylase carboxyl transferase subunit: OH133_13790.
- (S)-Methylmalonyl-CoA <=> (R)-Methylmalonyl-CoA. (R)-Methylmalonyl-CoA <=> (S)-Methylmalonyl-CoA (R02765, EC 5.1.99.1). Catalysed by methylmalonyl-CoA/ethylmalonyl-CoA epimerase: mce (OH133_11390).
- Succinate <=> Fumarate. Quinone + Succinate <=> Hydroquinone + Fumarate (R02164, EC 1.3.5.1). Catalysed by succinate dehydrogenase iron-sulfur subunit: OH133_02265.
- Nonaketamide monocyclic intermediate <=> Nonaketamide tricyclic intermediate (R09188). Catalysed by cyclase: OH133_10810.
- 7,9,12-Decaketide intermediate 3 <=> Deoxynogalonate (R09325). Catalysed by cyclase: OH133_10810.
- 7,12-Decaketide intermediate 1 <=> Decaketide tricyclic intermediate (R09350). Catalysed by cyclase: OH133_10810.
- Long-chain trans-2-enoyl-[acyl-carrier protein] => Long-chain acyl-[acyl-carrier protein]. Long-chain acyl-[acyl-carrier protein] + NAD+ <=> Long-chain trans-2-enoyl-[acyl-carrier protein] + NADH + H+ (R13261, EC 1.3.1.118). Catalysed by meromycolic acid enoyl-[acyl-carrier protein] reductase: fabI (OH133_30395).
- Very-long-chain trans-2-enoyl-[acyl-carrier protein] => Very-long-chain acyl-[acyl-carrier protein]. Very-long-chain acyl-[acyl-carrier protein] + NAD+ <=> Very-long-chain trans-2-enoyl-[acyl-carrier protein] + NADH + H+ (R13265, EC 1.3.1.118). Catalysed by meromycolic acid enoyl-[acyl-carrier protein] reductase: fabI.
- Ultra-long-chain mono-unsaturated trans-2-enoyl-[acyl-carrier protein] <=> Ultra-long-chain mono-unsaturated acyl-[acyl-carrier protein]. Ultra-long-chain mono-unsaturated acyl-[acyl-carrier protein] + NAD+ <=> Ultra-long-chain mono-unsaturated trans-2-enoyl-[acyl-carrier protein] + NADH + H+ (R13269, EC 1.3.1.118). Catalysed by meromycolic acid enoyl-[acyl-carrier protein] reductase: fabI.
- Ultra-long-chain di-unsaturated trans-2-enoyl-[acyl-carrier protein] <=> Ultra-long-chain di-unsaturated acyl-[acyl-carrier protein]. Ultra-long-chain di-unsaturated acyl-[acyl-carrier protein] + NAD+ <=> Ultra-long-chain di-unsaturated trans-2-enoyl-[acyl-carrier protein] + NADH + H+ (R13273, EC 1.3.1.118). Catalysed by meromycolic acid enoyl-[acyl-carrier protein] reductase: fabI.
- 4-Hydroxy-2-oxopentanoate <=> Pyruvate + Acetaldehyde. Acetaldehyde + Pyruvate <=> 4-Hydroxy-2-oxopentanoate (R00750, EC 4.1.3.39). Catalysed by 4-hydroxy 2-oxovalerate aldolase: dmpG (OH133_01970).
- OPC8-CoA <=> trans-2-Enoyl-OPC8-CoA. OPC8-CoA + FAD <=> trans-2-Enoyl-OPC8-CoA + FADH2 (R07888, EC 1.3.3.6). Catalysed by acyl-CoA oxidase: OH133_38410.
- 3-Oxo-OPC8-CoA <=> OPC6-CoA. OPC6-CoA + Acetyl-CoA <=> CoA + 3-Oxo-OPC8-CoA (R07891, EC 2.3.1.16). Catalysed by acetyl-CoA acyltransferase: OH133_06555.
- OPC6-CoA <=> trans-2-Enoyl-OPC6-CoA. OPC6-CoA + FAD <=> trans-2-Enoyl-OPC6-CoA + FADH2 (R07892, EC 1.3.3.6). Catalysed by acyl-CoA oxidase: OH133_38410.
- 3-Oxo-OPC6-CoA <=> OPC4-CoA. OPC4-CoA + Acetyl-CoA <=> CoA + 3-Oxo-OPC6-CoA (R07895, EC 2.3.1.16). Catalysed by acetyl-CoA acyltransferase: OH133_06555.
- OPC4-CoA <=> trans-2-Enoyl-OPC4-CoA. OPC4-CoA + FAD <=> trans-2-Enoyl-OPC4-CoA + FADH2 (R07896, EC 1.3.3.6). Catalysed by acyl-CoA oxidase: OH133_38410.
- 3-Oxo-OPC4-CoA <=> (+)-7-Isojasmonic acid CoA. (+)-7-Isojasmonic acid CoA + Acetyl-CoA <=> CoA + 3-Oxo-OPC4-CoA (R07899, EC 2.3.1.16). Catalysed by acetyl-CoA acyltransferase: OH133_06555.
- Succinate <=> Succinyl-CoA. ATP + Succinate + CoA <=> ADP + Orthophosphate + Succinyl-CoA (R00405, EC 6.2.1.5). Catalysed by succinyl-CoA synthetase alpha subunit: sucD (OH133_14345); succinyl-CoA synthetase beta subunit: sucC (OH133_14350).
- (2S)-Ethylmalonyl-CoA <=> (2R)-Ethylmalonyl-CoA (R09979, EC 5.1.99.1). Catalysed by methylmalonyl-CoA/ethylmalonyl-CoA epimerase: mce.
